# 2-Oxocarboxylic acid metabolism - Rhizobium sp. WYJ-E13
KEGG pathway rhiw01210
Organism: Rhizobium sp. WYJ-E13 (Prokaryotes > Bacteria > Alphaproteobacteria > Rhizobium)
Derived from the reference map by orthology, which does not show that the pathway is active here.
Class: Pathway map

## Valine/isoleucine biosynthesis, pyruvate => valine / 2-oxobutanoate => isoleucine (module M00019, complete in this genome)
1) Pyruvate => (S)-2-Acetolactate. (S)-2-Acetolactate + CO2 <=> 2 Pyruvate (R00226, EC 2.2.1.6). Catalysed by acetolactate synthase I/II/III large subunit: KQ933_08525, KQ933_11440, KQ933_12315, KQ933_12825, KQ933_21765, KQ933_33220; acetolactate synthase I/III small subunit: ilvN (KQ933_12310).
2) (S)-2-Acetolactate <=> 3-Hydroxy-3-methyl-2-oxobutanoic acid (R05071, EC 1.1.1.86). Catalysed by ketol-acid reductoisomerase: ilvC (KQ933_12140), ilvC (KQ933_32315).
3) 3-Hydroxy-3-methyl-2-oxobutanoic acid => (R)-2,3-Dihydroxy-3-methylbutanoate. (R)-2,3-Dihydroxy-3-methylbutanoate + NADP+ <=> 3-Hydroxy-3-methyl-2-oxobutanoic acid + NADPH + H+ (R04440, EC 1.1.1.86). Catalysed by ketol-acid reductoisomerase: ilvC.
Alternative to steps 2-3: (S)-2-Acetolactate => (R)-2,3-Dihydroxy-3-methylbutanoate. (R)-2,3-Dihydroxy-3-methylbutanoate + NADP+ <=> (S)-2-Acetolactate + NADPH + H+ (R04439, EC 1.1.1.86). Catalysed by ketol-acid reductoisomerase: ilvC.
4) (R)-2,3-Dihydroxy-3-methylbutanoate => 3-Methyl-2-oxobutanoic acid. (R)-2,3-Dihydroxy-3-methylbutanoate <=> 3-Methyl-2-oxobutanoic acid + H2O (R04441, EC 4.2.1.9). Catalysed by dihydroxy-acid dehydratase: ilvD (KQ933_05700).
5) 3-Methyl-2-oxobutanoic acid <=> L-Valine. L-Valine + 2-Oxoglutarate <=> 3-Methyl-2-oxobutanoic acid + L-Glutamate (R01214, EC 2.6.1.42). Catalysed by branched-chain amino acid aminotransferase: KQ933_03170, KQ933_12125.
6) New starting compound: 2-Oxobutanoate => (S)-2-Aceto-2-hydroxybutanoate. Pyruvate + 2-Oxobutanoate <=> (S)-2-Aceto-2-hydroxybutanoate + CO2 (R08648, EC 2.2.1.6). Catalysed by acetolactate synthase I/II/III large subunit: KQ933_08525, KQ933_11440, KQ933_12315, KQ933_12825, KQ933_21765, KQ933_33220; acetolactate synthase I/III small subunit: ilvN.
7) (S)-2-Aceto-2-hydroxybutanoate <=> (R)-3-Hydroxy-3-methyl-2-oxopentanoate (R05069, EC 1.1.1.86). Catalysed by ketol-acid reductoisomerase: ilvC.
8) (R)-3-Hydroxy-3-methyl-2-oxopentanoate => (R)-2,3-Dihydroxy-3-methylpentanoate. (R)-2,3-Dihydroxy-3-methylpentanoate + NADP+ <=> (R)-3-Hydroxy-3-methyl-2-oxopentanoate + NADPH + H+ (R05068, EC 1.1.1.86). Catalysed by ketol-acid reductoisomerase: ilvC.
9) (R)-2,3-Dihydroxy-3-methylpentanoate => (S)-3-Methyl-2-oxopentanoic acid. (R)-2,3-Dihydroxy-3-methylpentanoate <=> (S)-3-Methyl-2-oxopentanoic acid + H2O (R05070, EC 4.2.1.9). Catalysed by dihydroxy-acid dehydratase: ilvD.
10) (S)-3-Methyl-2-oxopentanoic acid <=> L-Isoleucine. L-Isoleucine + 2-Oxoglutarate <=> (S)-3-Methyl-2-oxopentanoic acid + L-Glutamate (R02199, EC 2.6.1.42). Catalysed by branched-chain amino acid aminotransferase: KQ933_03170, KQ933_12125.

## Citrate cycle, first carbon oxidation, oxaloacetate => 2-oxoglutarate (module M00010, complete in this genome)
1) Oxaloacetate + Acetyl-CoA => Citrate. Citrate + CoA <=> Acetyl-CoA + H2O + Oxaloacetate (R00351, EC 2.3.3.1). Catalysed by citrate synthase: gltA (KQ933_06740), KQ933_07410, KQ933_07415.
2) Citrate => Isocitrate. Citrate <=> cis-Aconitate + H2O (R01325, EC 4.2.1.3). Catalysed by aconitate hydratase A / 2-methylisocitrate dehydratase: acnA (KQ933_18550). Then: Isocitrate <=> cis-Aconitate + H2O (R01900, EC 4.2.1.3). Catalysed by aconitate hydratase A / 2-methylisocitrate dehydratase: acnA. Alternatively: Citrate <=> Isocitrate (R01324, EC 4.2.1.3). Catalysed by aconitate hydratase A / 2-methylisocitrate dehydratase: acnA.
3) Isocitrate => 2-Oxoglutarate. Isocitrate + NADP+ <=> Oxalosuccinate + NADPH + H+ (R01899, EC 1.1.1.42). Catalysed by isocitrate dehydrogenase: KQ933_08080. Then: Oxalosuccinate <=> 2-Oxoglutarate + CO2 (R00268, EC 1.1.1.42). Catalysed by isocitrate dehydrogenase: KQ933_08080. Alternatively: Isocitrate + NADP+ <=> 2-Oxoglutarate + CO2 + NADPH + H+ (R00267, EC 1.1.1.42). Catalysed by isocitrate dehydrogenase: KQ933_08080.

## Ornithine biosynthesis, glutamate => ornithine (module M00028, complete in this genome)
1) L-Glutamate => N-Acetyl-L-glutamate. Acetyl-CoA + L-Glutamate <=> CoA + N-Acetyl-L-glutamate (R00259, EC 2.3.1.1). Catalysed by glutamate N-acetyltransferase / amino-acid N-acetyltransferase: argJ (KQ933_17695).
2) N-Acetyl-L-glutamate => N-Acetyl-L-glutamate 5-phosphate. ATP + N-Acetyl-L-glutamate <=> ADP + N-Acetyl-L-glutamate 5-phosphate (R02649, EC 2.7.2.8). Catalysed by acetylglutamate kinase: argB (KQ933_00345).
3) N-Acetyl-L-glutamate 5-phosphate => N-Acetyl-L-glutamate 5-semialdehyde. N-Acetyl-L-glutamate 5-semialdehyde + Orthophosphate + NADP+ <=> N-Acetyl-L-glutamate 5-phosphate + NADPH + H+ (R03443, EC 1.2.1.38). Catalysed by N-acetyl-gamma-glutamyl-phosphate reductase: argC (KQ933_05010).
4) N-Acetyl-L-glutamate 5-semialdehyde => N-Acetylornithine. N-Acetylornithine + 2-Oxoglutarate <=> N-Acetyl-L-glutamate 5-semialdehyde + L-Glutamate (R02283, EC 2.6.1.11). Catalysed by acetylornithine/N-succinyldiaminopimelate aminotransferase: KQ933_00760.
5) N-Acetylornithine => L-Ornithine. N-Acetylornithine + H2O <=> Acetate + L-Ornithine (R00669, EC 3.5.1.16). Catalysed by acetylornithine deacetylase: KQ933_29875, argE (KQ933_30450). Alternatively: N-Acetylornithine + L-Glutamate <=> L-Ornithine + N-Acetyl-L-glutamate (R02282, EC 2.3.1.35). Catalysed by glutamate N-acetyltransferase / amino-acid N-acetyltransferase: argJ.

## Leucine biosynthesis, 2-oxoisovalerate => 2-oxoisocaproate (module M00432, complete in this genome)
1) 3-Methyl-2-oxobutanoic acid + Acetyl-CoA => alpha-Isopropylmalate. alpha-Isopropylmalate + CoA <=> Acetyl-CoA + 3-Methyl-2-oxobutanoic acid + H2O (R01213, EC 2.3.3.13). Catalysed by 2-isopropylmalate synthase: cimA (KQ933_04385), leuA (KQ933_13755).
2) alpha-Isopropylmalate => (2R,3S)-3-Isopropylmalate. alpha-Isopropylmalate <=> 2-Isopropylmaleate + H2O (R03968, EC 4.2.1.33). Catalysed by 3-isopropylmalate/(R)-2-methylmalate dehydratase large subunit: leuC (KQ933_18650); 3-isopropylmalate/(R)-2-methylmalate dehydratase small subunit: leuD (KQ933_19405). Then: (2R,3S)-3-Isopropylmalate <=> 2-Isopropylmaleate + H2O (R04001, EC 4.2.1.33). Catalysed by 3-isopropylmalate/(R)-2-methylmalate dehydratase large subunit: leuC; 3-isopropylmalate/(R)-2-methylmalate dehydratase small subunit: leuD.
3) (2R,3S)-3-Isopropylmalate => 4-Methyl-2-oxopentanoate. (2R,3S)-3-Isopropylmalate + NAD+ <=> (2S)-2-Isopropyl-3-oxosuccinate + NADH + H+ (R04426, EC 1.1.1.85). Catalysed by 3-isopropylmalate dehydrogenase: leuB (KQ933_19415). Then: 4-Methyl-2-oxopentanoate + CO2 <=> (2S)-2-Isopropyl-3-oxosuccinate (R01652). Non-enzymatic.

## Isoleucine biosynthesis, pyruvate => 2-oxobutanoate (module M00535, partly present)
1) Pyruvate => (R)-2-Methylmalate. Reaction R07399. No gene is listed for this step.
2) (R)-2-Methylmalate => 2-Methylmaleate. (R)-2-Methylmalate <=> 2-Methylmaleate + H2O (R03896, EC 4.2.1.35). Catalysed by 3-isopropylmalate/(R)-2-methylmalate dehydratase large subunit: leuC; 3-isopropylmalate/(R)-2-methylmalate dehydratase small subunit: leuD.
3) 2-Methylmaleate => D-erythro-3-Methylmalate. 2-Methylmaleate + H2O <=> D-erythro-3-Methylmalate (R03898, EC 4.2.1.35). Catalysed by 3-isopropylmalate/(R)-2-methylmalate dehydratase large subunit: leuC; 3-isopropylmalate/(R)-2-methylmalate dehydratase small subunit: leuD.
4) D-erythro-3-Methylmalate => 2-Oxobutanoate. 2-Oxobutanoate + CO2 + NADH + H+ <=> D-erythro-3-Methylmalate + NAD+ (R00994, EC 1.1.1.85). Catalysed by 3-isopropylmalate dehydrogenase: leuB.

## Further reactions
L-Aspartate => 4-Phospho-L-aspartate. ATP + L-Aspartate <=> ADP + 4-Phospho-L-aspartate (R00480, EC 2.7.2.4). Catalysed by aspartate kinase: KQ933_17635.
4-Phospho-L-aspartate => L-Aspartate 4-semialdehyde. L-Aspartate 4-semialdehyde + Orthophosphate + NADP+ <=> 4-Phospho-L-aspartate + NADPH + H+ (R02291, EC 1.2.1.11). Catalysed by aspartate-semialdehyde dehydrogenase: KQ933_19435.
Links 2-Oxoglutarate + L-Phenylalanine and L-Glutamate + Phenylpyruvate. L-Phenylalanine + 2-Oxoglutarate <=> Phenylpyruvate + L-Glutamate (R00694, EC 2.6.1.1). Catalysed by aspartate aminotransferase: KQ933_13405.
Links 2-Oxoglutarate + L-Tyrosine and L-Glutamate + 3-(4-Hydroxyphenyl)pyruvate. L-Tyrosine + 2-Oxoglutarate <=> 3-(4-Hydroxyphenyl)pyruvate + L-Glutamate (R00734, EC 2.6.1.1). Catalysed by aspartate aminotransferase: KQ933_13405.
2-Oxoglutarate => Succinyl-CoA. 2-Oxoglutarate + CoA + NAD+ <=> Succinyl-CoA + CO2 + NADH + H+ (R08549, EC 1.2.1.105). Catalysed by 2-oxoglutarate dehydrogenase E1 component: KQ933_18285; dihydrolipoyl dehydrogenase: lpdA (KQ933_06805), lpdA (KQ933_18255), lpdA (KQ933_24280); 2-oxoglutarate dehydrogenase E2 component (dihydrolipoamide succinyltransferase): odhB (KQ933_18275).
2-Oxoadipate => Glutaryl-CoA. 2-Oxoadipate + CoA + NAD+ <=> Glutaryl-CoA + CO2 + NADH + H+ (R01933, EC 1.2.1.-). Catalysed by dihydrolipoyl dehydrogenase: lpdA; 2-oxoglutarate dehydrogenase E2 component (dihydrolipoamide succinyltransferase): odhB.
Pyruvate => Acetyl-CoA. Pyruvate + CoA + NAD+ <=> Acetyl-CoA + CO2 + NADH + H+ (R00209, EC 1.2.1.104). Catalysed by pyruvate dehydrogenase E1 component subunit alpha: pdhA (KQ933_06775); pyruvate dehydrogenase E1 component subunit beta: KQ933_06780; dihydrolipoyl dehydrogenase: lpdA; pyruvate dehydrogenase E2 component (dihydrolipoyllysine-residue acetyltransferase): KQ933_06790.
3-Methyl-2-oxobutanoic acid => 2-Methylpropanoyl-CoA. 3-Methyl-2-oxobutanoic acid + CoA + NAD+ <=> 2-Methylpropanoyl-CoA + CO2 + NADH + H+ (R01210, EC 1.2.1.25). Catalysed by 2-oxoisovalerate dehydrogenase E1 component subunit alpha: KQ933_24265; 2-oxoisovalerate dehydrogenase E1 component subunit beta: KQ933_24270; dihydrolipoyl dehydrogenase: lpdA; 2-oxoisovalerate dehydrogenase E2 component (dihydrolipoyl transacylase): KQ933_24275.
2-Oxobutanoate <=> (S)-2-Aminobutanoate. (S)-2-Aminobutanoate + 2-Oxoglutarate <=> 2-Oxobutanoate + L-Glutamate (R10991, EC 2.6.1.42). Catalysed by branched-chain amino acid aminotransferase: KQ933_03170, KQ933_12125.
(S)-3-Methyl-2-oxopentanoic acid => (S)-2-Methylbutanoyl-CoA. (S)-3-Methyl-2-oxopentanoic acid + CoA + NAD+ <=> (S)-2-Methylbutanoyl-CoA + CO2 + NADH + H+ (R03171, EC 1.2.1.25). Catalysed by 2-oxoisovalerate dehydrogenase E1 component subunit alpha: KQ933_24265; 2-oxoisovalerate dehydrogenase E1 component subunit beta: KQ933_24270; dihydrolipoyl dehydrogenase: lpdA; 2-oxoisovalerate dehydrogenase E2 component (dihydrolipoyl transacylase): KQ933_24275.
Oxaloacetate <=> L-Aspartate. L-Aspartate + 2-Oxoglutarate <=> Oxaloacetate + L-Glutamate (R00355, EC 2.6.1.1). Catalysed by aspartate aminotransferase: KQ933_13405.
alpha-Isopropylmalate => (2R,3S)-3-Isopropylmalate. (2R,3S)-3-Isopropylmalate <=> alpha-Isopropylmalate (R10170, EC 4.2.1.33). Catalysed by 3-isopropylmalate/(R)-2-methylmalate dehydratase large subunit: leuC; 3-isopropylmalate/(R)-2-methylmalate dehydratase small subunit: leuD.
(2R,3S)-3-Isopropylmalate => 4-Methyl-2-oxopentanoate. (2R,3S)-3-Isopropylmalate + NAD+ <=> 4-Methyl-2-oxopentanoate + CO2 + NADH + H+ (R10052, EC 1.1.1.85). Catalysed by 3-isopropylmalate dehydrogenase: leuB.
4-Methyl-2-oxopentanoate <=> L-Leucine. L-Leucine + 2-Oxoglutarate <=> 4-Methyl-2-oxopentanoate + L-Glutamate (R01090, EC 2.6.1.42). Catalysed by branched-chain amino acid aminotransferase: KQ933_03170, KQ933_12125.
4-Methyl-2-oxopentanoate => 3-Methylbutanoyl-CoA. 4-Methyl-2-oxopentanoate + CoA + NAD+ <=> 3-Methylbutanoyl-CoA + CO2 + NADH + H+ (R01651, EC 1.2.1.25). Catalysed by 2-oxoisovalerate dehydrogenase E1 component subunit alpha: KQ933_24265; 2-oxoisovalerate dehydrogenase E1 component subunit beta: KQ933_24270; dihydrolipoyl dehydrogenase: lpdA; 2-oxoisovalerate dehydrogenase E2 component (dihydrolipoyl transacylase): KQ933_24275.
2-(2'-Methylthio)ethylmalic acid <=> 3-(2'-Methylthio)ethylmalic acid (R08620, EC 4.2.1.170). Catalysed by 3-isopropylmalate/(R)-2-methylmalate dehydratase large subunit: leuC.
Links 2-Oxo-5-methylthiopentanoic acid and Homomethionine. 2-Oxo-5-methylthiopentanoic acid + L-Amino acid <=> Homomethionine + 2-Oxo acid (R08622, EC 2.6.1.-). Catalysed by branched-chain amino acid aminotransferase: KQ933_03170, KQ933_12125.
2-(3'-Methylthio)propylmalic acid <=> 3-(3'-Methylthio)propylmalic acid (R08624, EC 4.2.1.170). Catalysed by 3-isopropylmalate/(R)-2-methylmalate dehydratase large subunit: leuC.
Links 2-Oxo-6-methylthiohexanoic acid and Dihomomethionine. 2-Oxo-6-methylthiohexanoic acid + L-Amino acid <=> Dihomomethionine + 2-Oxo acid (R08626, EC 2.6.1.-). Catalysed by branched-chain amino acid aminotransferase: KQ933_03170, KQ933_12125.
2-(4'-Methylthio)butylmalic acid <=> 3-(4'-Methylthio)butylmalic acid (R08628, EC 4.2.1.170). Catalysed by 3-isopropylmalate/(R)-2-methylmalate dehydratase large subunit: leuC.
2-(5'-Methylthio)pentylmalic acid <=> 3-(5'-Methylthio)pentylmalic acid (R08634, EC 4.2.1.170). Catalysed by 3-isopropylmalate/(R)-2-methylmalate dehydratase large subunit: leuC.
2-(6'-Methylthio)hexylmalic acid <=> 3-(6'-Methylthio)hexylmalic acid (R08641, EC 4.2.1.170). Catalysed by 3-isopropylmalate/(R)-2-methylmalate dehydratase large subunit: leuC.
2-(7'-Methylthio)heptylmalic acid <=> 3-(7'-Methylthio)heptylmalic acid (R08645, EC 4.2.1.170). Catalysed by 3-isopropylmalate/(R)-2-methylmalate dehydratase large subunit: leuC.

## Modules complete in this genome
Valine/isoleucine biosynthesis, pyruvate => valine / 2-oxobutanoate => isoleucine (M00019)
Ornithine biosynthesis, glutamate => ornithine (M00028)
Citrate cycle, first carbon oxidation, oxaloacetate => 2-oxoglutarate (M00010)
Citrate cycle, second carbon oxidation, 2-oxoglutarate => oxaloacetate (M00011)
Leucine biosynthesis, 2-oxoisovalerate => 2-oxoisocaproate (M00432)
Pyruvate oxidation, pyruvate => acetyl-CoA (M00307)
